xh1_transposed_filled_constrained (YahyaFarooqi/AntiGEM): Transport, extracellular
Organism: Bacillus subtilis subsp. subtilis str. 168
8 reactions and 4 genes.
The model file names no subsystems; reactions are grouped by the subsystem or pathway that their identifiers have in BiGG, VMH, KEGG or MetaCyc, so a group may be only a fragment of its pathway.

- Acetate [extracellular space] + H+ [extracellular space] ⇌ Acetate [cytosol] + H+ [cytosol]. Acetate reversible transport via proton symport, no gene assigned. MetaNetX MNXR95429.
- CO2 [extracellular space] ⇌ CO2 [cytosol]. CO2 transporter via diffusion, no gene assigned. MetaNetX MNXR96810.
- Glycine [extracellular space] + H+ [extracellular space] ⇌ Glycine [cytosol] + H+ [cytosol]. Glycine reversible transport via proton symport, no gene assigned. Rhea 28901, 28902; MetaNetX MNXR100368.
- H2O [extracellular space] ⇌ H2O [cytosol]. H2O transport via diffusion, no gene assigned. Rhea 29668, 29669; MetaNetX MNXR98641.
- Glycolate [extracellular space] + H+ [extracellular space] ⇌ Glycolate [cytosol] + H+ [cytosol]. Glycolate transport via proton symport, reversible, encoded by lctP or lutP. Rhea 29414, 29413; MetaNetX MNXR100334.
- O2 [extracellular space] ⇌ O2 [cytosol]. O2 transport  diffusion, no gene assigned. MetaNetX MNXR102090.
- Ammonium [extracellular space] ⇌ Ammonium [cytosol]. Ammonia reversible transport, encoded by amtB. Rhea 28749, 28748; MetaNetX MNXR101950.
- H+ [extracellular space] + Phosphate [extracellular space] ⇌ H+ [cytosol] + Phosphate [cytosol]. Phosphate reversible transport via symport, encoded by pitB. Rhea 29939, 29941; MetaNetX MNXR102872.